Pathway: Metabolic pathways - Pectobacterium parmentieri RNS 08-42-1A (part 9 of 9)
KEGG pathway ppar01100
Organism: Pectobacterium parmentieri RNS 08-42-1A (Prokaryotes > Bacteria > Enterobacteria > Pectobacterium)
Projected from a reference pathway through KEGG orthologs, so not all of it need apply to this organism.

## Further reactions
  Pyridoxal <=> Pyridoxine. Pyridoxine + NADP+ <=> Pyridoxal + NADPH + H+ (R01708, EC 1.1.1.65). Catalysed by pyridoxine 4-dehydrogenase: A8F97_12495.
  Pyridoxal <=> Pyridoxamine. Pyridoxamine + H2O + Oxygen <=> Pyridoxal + Ammonia + Hydrogen peroxide (R01710, EC 1.4.3.5). Catalysed by pyridoxamine 5'-phosphate oxidase: A8F97_05375.
  Pyridoxal <=> Pyridoxine. Pyridoxine + Oxygen <=> Pyridoxal + Hydrogen peroxide (R01711, EC 1.4.3.5). Catalysed by pyridoxamine 5'-phosphate oxidase: A8F97_05375.
  (R)-S-Lactoylglutathione <=> (R)-Lactate. (R)-S-Lactoylglutathione + H2O <=> Glutathione + (R)-Lactate (R01736, EC 3.1.2.6). Catalysed by hydroxyacylglutathione hydrolase: A8F97_08585, A8F97_13190.
  2-Keto-D-gluconic acid <=> D-Gluconic acid. D-Gluconic acid + NADP+ <=> 2-Keto-D-gluconic acid + NADPH + H+ (R01739, EC 1.1.1.215). Catalysed by glyoxylate/hydroxypyruvate/2-ketogluconate reductase: A8F97_19180.
  O-Acetyl-L-homoserine <=> L-Homoserine. Acetyl-CoA + L-Homoserine <=> CoA + O-Acetyl-L-homoserine (R01776, EC 2.3.1.31). Catalysed by homoserine O-acetyltransferase/O-succinyltransferase: A8F97_16290; homoserine O-succinyltransferase/O-acetyltransferase: A8F97_21705.
  D-Glucosamine <=> D-Glucosamine 6-phosphate. ATP + D-Glucosamine <=> ADP + D-Glucosamine 6-phosphate (R01961, EC 2.7.1.8). Catalysed by glucosamine kinase: A8F97_00285, A8F97_00290.
  O-Acetyl-L-homoserine <=> L-Homocysteine. O-Acetyl-L-homoserine + Thiosulfate + Thioredoxin + H+ <=> L-Homocysteine + Sulfite + Thioredoxin disulfide + Acetate (R02026). Catalysed by cystathionine gamma-synthase: A8F97_17470; O-acetylhomoserine (thiol)-lyase: A8F97_14280.
  Mannitol <=> D-Mannitol 1-phosphate. D-Mannitol 1-phosphate + H2O <=> Mannitol + Orthophosphate (R02167, EC 3.1.3.22). Catalysed by mannitol-1-/sugar-/sorbitol-6-phosphatase: A8F97_11325; mannitol-1-/sugar-/sorbitol-6-/2-deoxyglucose-6-phosphatase: A8F97_07585.
  D-Mannitol 1-phosphate <=> D-Fructose 6-phosphate. D-Mannitol 1-phosphate + NAD+ <=> D-Fructose 6-phosphate + NADH + H+ (R00758, EC 1.1.1.17). Catalysed by mannitol-1-phosphate 5-dehydrogenase: A8F97_19225.
  Propane-1,2-diol <=> (S)-Lactaldehyde. Propane-1,2-diol + NAD+ <=> (S)-Lactaldehyde + NADH + H+ (R02257, EC 1.1.1.77). Catalysed by lactaldehyde reductase: A8F97_14755.
  (S)-Lactaldehyde <=> (S)-Lactate. (S)-Lactaldehyde + NAD+ + H2O <=> (S)-Lactate + NADH + H+ (R01446, EC 1.2.1.22). Catalysed by lactaldehyde dehydrogenase / glycolaldehyde dehydrogenase: A8F97_19370.
  Arachidonate <=> Phosphatidylcholine. Phosphatidylcholine + H2O <=> 1-Acyl-sn-glycero-3-phosphocholine + Arachidonate (R01317, EC 3.1.1.4). Catalysed by phospholipase A1/A2: A8F97_20725.
  Nicotinamide-beta-riboside <=> Nicotinamide. Nicotinamide-beta-riboside + Orthophosphate <=> Nicotinamide + alpha-D-Ribose 1-phosphate (R02294, EC 2.4.2.1). Catalysed by purine-nucleoside phosphorylase: A8F97_14830.
  Nicotinamide-beta-riboside <=> Nicotinamide D-ribonucleotide. Nicotinamide D-ribonucleotide + H2O <=> Nicotinamide-beta-riboside + Orthophosphate (R02323, EC 3.1.3.5). Catalysed by 5'-nucleotidase / UDP-sugar diphosphatase: ushA.
  Nicotinamide D-ribonucleotide <=> NAD+. NAD+ + H2O <=> AMP + Nicotinamide D-ribonucleotide (R00103, EC 3.6.1.22, 3.6.1.9). Catalysed by NAD+ diphosphatase: nudC; nucleoside triphosphate diphosphatase: A8F97_00890.
  Nicotinamide D-ribonucleotide <=> NAD+. ATP + Nicotinamide D-ribonucleotide <=> Diphosphate + NAD+ (R00137, EC 2.7.7.1, 2.7.7.18). Catalysed by nicotinate-nucleotide adenylyltransferase: A8F97_02915; HTH-type transcriptional regulator, transcriptional repressor of NAD biosynthesis genes: A8F97_15650.
  Nicotinamide D-ribonucleotide <=> Nicotinate D-ribonucleotide. Nicotinamide D-ribonucleotide + H2O <=> Nicotinate D-ribonucleotide + Ammonia (R02322, EC 3.5.1.42). Catalysed by nicotinamide-nucleotide amidase: A8F97_13380.
  Nicotinamide-beta-riboside <=> Nicotinamide D-ribonucleotide. ATP + Nicotinamide-beta-riboside <=> ADP + Nicotinamide D-ribonucleotide (R02324, EC 2.7.1.22). Catalysed by HTH-type transcriptional regulator, transcriptional repressor of NAD biosynthesis genes: A8F97_15650.
  Propane-1-ol <=> Propanal. Propane-1-ol + NAD+ <=> Propanal + NADH + H+ (R02377, EC 1.1.1.202). Catalysed by 1-propanol dehydrogenase: A8F97_20970.
  L-Rhamnose <=> L-Rhamnulose (R02437, EC 5.3.1.14). Catalysed by L-rhamnose isomerase: A8F97_15895.
  L-Rhamnulose <=> L-Rhamnulose 1-phosphate. ATP + L-Rhamnulose <=> ADP + L-Rhamnulose 1-phosphate (R03014, EC 2.7.1.5). Catalysed by rhamnulokinase: A8F97_15890.
  L-Rhamnulose 1-phosphate <=> Glycerone phosphate. L-Rhamnulose 1-phosphate <=> Glycerone phosphate + (S)-Lactaldehyde (R02263, EC 4.1.2.19). Catalysed by rhamnulose-1-phosphate aldolase: A8F97_15900.
  Deoxycytidine <=> Deoxyuridine. Deoxycytidine + H2O <=> Deoxyuridine + Ammonia (R02485, EC 3.5.4.5). Catalysed by cytidine deaminase: A8F97_03820.
  Deoxyuridine <=> dUMP. ATP + Deoxyuridine <=> ADP + dUMP (R02099, EC 2.7.1.21). Catalysed by thymidine kinase: A8F97_07215.
  Deoxyuridine <=> dUMP. dUMP + H2O <=> Deoxyuridine + Orthophosphate (R02102, EC 3.1.3.5, 3.1.3.89). Catalysed by 5'-deoxynucleotidase: A8F97_11315; 5'-nucleotidase / UDP-sugar diphosphatase: ushA.
  Deoxyuridine <=> Uracil. Deoxyuridine + Orthophosphate <=> Uracil + 2-Deoxy-D-ribose 1-phosphate (R02484, EC 2.4.2.3, 2.4.2.4, 2.4.2.1). Catalysed by uridine phosphorylase: A8F97_19690; thymidine phosphorylase: A8F97_14840; purine-nucleoside phosphorylase: A8F97_14830.
  (R)-S-Lactoylglutathione <=> Methylglyoxal. (R)-S-Lactoylglutathione <=> Glutathione + Methylglyoxal (R02530, EC 4.4.1.5). Catalysed by lactoylglutathione lyase: A8F97_05350, A8F97_06250.
  Mannitol <=> D-Mannitol 1-phosphate. Protein N(pi)-phospho-L-histidine + Mannitol <=> Protein histidine + D-Mannitol 1-phosphate (R02704, EC 2.7.1.197). Catalysed by mannitol PTS system EIICBA or EIICB component: A8F97_19220.
  beta-D-Fructose 6-phosphate <=> alpha-D-Glucose 6-phosphate. alpha-D-Glucose 6-phosphate <=> beta-D-Fructose 6-phosphate (R02740, EC 5.3.1.9). Catalysed by glucose-6-phosphate isomerase: A8F97_21770.
  2-Deoxy-D-ribose 1-phosphate <=> 2-Deoxy-D-ribose 5-phosphate (R02749, EC 5.4.2.7). Catalysed by phosphopentomutase: A8F97_14835.
  2-Deoxy-D-ribose 5-phosphate <=> D-Glyceraldehyde 3-phosphate. 2-Deoxy-D-ribose 5-phosphate <=> D-Glyceraldehyde 3-phosphate + Acetaldehyde (R01066, EC 4.1.2.4). Catalysed by deoxyribose-phosphate aldolase: A8F97_09090.
  2-Deoxy-D-ribose 5-phosphate <=> Deoxyribose. 2-Deoxy-D-ribose 5-phosphate + ADP <=> Deoxyribose + ATP (R02750, EC 2.7.1.15). Catalysed by ribokinase: A8F97_00075, A8F97_18815, A8F97_20865.
  3-Oxoacyl-[acyl-carrier protein] <=> (3R)-3-Hydroxyacyl-[acyl-carrier protein]. (3R)-3-Hydroxyacyl-[acyl-carrier protein] + NADP+ <=> 3-Oxoacyl-[acyl-carrier protein] + NADPH + H+ (R02767, EC 1.1.1.100). Catalysed by 3-oxoacyl-[acyl-carrier protein] reductase: A8F97_00100, fabG, A8F97_18540.
  (3R)-3-Hydroxyacyl-[acyl-carrier protein] <=> trans-2,3-Dehydroacyl-[acyl-carrier protein]. (3R)-3-Hydroxyacyl-[acyl-carrier protein] <=> trans-2,3-Dehydroacyl-[acyl-carrier protein] + H2O (R10208, EC 4.2.1.59). Catalysed by 3-hydroxyacyl-[acyl-carrier protein] dehydratase / trans-2-decenoyl-[acyl-carrier protein] isomerase: A8F97_04335; 3-hydroxyacyl-[acyl-carrier-protein] dehydratase: A8F97_01915.
  UDP-N-acetylmuramoyl-L-alanine <=> UDP-N-acetylmuramoyl-L-alanyl-D-glutamate. ATP + UDP-N-acetylmuramoyl-L-alanine + D-Glutamate <=> ADP + Orthophosphate + UDP-N-acetylmuramoyl-L-alanyl-D-glutamate (R02783, EC 6.3.2.9). Catalysed by UDP-N-acetylmuramoylalanine--D-glutamate ligase: murD (A8F97_22595).
  UDP-N-acetylmuramoyl-L-alanyl-gamma-D-glutamyl-L-lysine <=> UDPMurNAc(oyl-L-Ala-D-gamma-Glu-L-Lys-D-Ala-D-Ala). ATP + UDP-N-acetylmuramoyl-L-alanyl-gamma-D-glutamyl-L-lysine + D-Alanyl-D-alanine <=> ADP + Orthophosphate + UDPMurNAc(oyl-L-Ala-D-gamma-Glu-L-Lys-D-Ala-D-Ala) (R04573, EC 6.3.2.10). Catalysed by UDP-N-acetylmuramoyl-tripeptide--D-alanyl-D-alanine ligase: A8F97_22585.
  UDPMurNAc(oyl-L-Ala-D-gamma-Glu-L-Lys-D-Ala-D-Ala) <=> MurAc(oyl-L-Ala-D-gamma-Glu-L-Lys-D-Ala-D-Ala)-diphospho-undecaprenol. UDPMurNAc(oyl-L-Ala-D-gamma-Glu-L-Lys-D-Ala-D-Ala) + di-trans,poly-cis-Undecaprenyl phosphate <=> UMP + MurAc(oyl-L-Ala-D-gamma-Glu-L-Lys-D-Ala-D-Ala)-diphospho-undecaprenol (R05629, EC 2.7.8.13). Catalysed by phospho-N-acetylmuramoyl-pentapeptide-transferase: A8F97_22590.
  MurAc(oyl-L-Ala-D-gamma-Glu-L-Lys-D-Ala-D-Ala)-diphospho-undecaprenol <=> Undecaprenyl-diphospho-N-acetylmuramoyl-(N-acetylglucosamine)-L-alanyl-gamma-D-glutamyl-L-lysyl-D-alanyl-D-alanine. MurAc(oyl-L-Ala-D-gamma-Glu-L-Lys-D-Ala-D-Ala)-diphospho-undecaprenol + UDP-N-acetyl-alpha-D-glucosamine <=> Undecaprenyl-diphospho-N-acetylmuramoyl-(N-acetylglucosamine)-L-alanyl-gamma-D-glutamyl-L-lysyl-D-alanyl-D-alanine + UDP (R05662, EC 2.4.1.227). Catalysed by UDP-N-acetylglucosamine--N-acetylmuramyl-(pentapeptide) pyrophosphoryl-undecaprenol N-acetylglucosamine transferase: A8F97_22605.
  XTP <=> Xanthosine 5'-phosphate. XTP + H2O <=> Xanthosine 5'-phosphate + Diphosphate (R02720, EC 3.6.1.66). Catalysed by XTP/dITP diphosphohydrolase: A8F97_00590.
  Pantetheine <=> Pantetheine 4'-phosphate. ATP + Pantetheine <=> ADP + Pantetheine 4'-phosphate (R02971, EC 2.7.1.33). Catalysed by type I pantothenate kinase: A8F97_17390.
  UDP-N-acetylmuramoyl-L-alanine <=> UDP-N-acetylmuramate. ATP + UDP-N-acetylmuramate + L-Alanine <=> ADP + Orthophosphate + UDP-N-acetylmuramoyl-L-alanine (R03193, EC 6.3.2.8). Catalysed by UDP-N-acetylmuramate--alanine ligase: A8F97_22610.
  O-Acetyl-L-homoserine <=> L-Cystathionine. O-Acetyl-L-homoserine + L-Cysteine <=> L-Cystathionine + Acetate (R03217, EC 2.5.1.48). Catalysed by cystathionine gamma-synthase: A8F97_17470.
  (R)-3-(4-Hydroxyphenyl)lactate <=> 3-(4-Hydroxyphenyl)pyruvate. (R)-3-(4-Hydroxyphenyl)lactate + NAD+ <=> 3-(4-Hydroxyphenyl)pyruvate + NADH + H+ (R03337, EC 1.1.1.237). Catalysed by hydroxycarboxylate dehydrogenase B: A8F97_08210, A8F97_09785.
  (R)-3-(4-Hydroxyphenyl)lactate <=> 3-(4-Hydroxyphenyl)pyruvate. (R)-3-(4-Hydroxyphenyl)lactate + NADP+ <=> 3-(4-Hydroxyphenyl)pyruvate + NADPH + H+ (R03339, EC 1.1.1.237). Catalysed by hydroxycarboxylate dehydrogenase B: A8F97_08210, A8F97_09785.
  2',3'-Cyclic AMP <=> 3'-AMP. 2',3'-Cyclic AMP + H2O <=> 3'-AMP (R03537, EC 3.1.4.16). Catalysed by 2',3'-cyclic-nucleotide 2'-phosphodiesterase / 3'-nucleotidase: A8F97_00725, A8F97_19050.
  3'-AMP <=> Adenosine. 3'-AMP + H2O <=> Adenosine + Orthophosphate (R01562, EC 3.1.3.6). Catalysed by 2',3'-cyclic-nucleotide 2'-phosphodiesterase / 3'-nucleotidase: A8F97_00725, A8F97_19050.
  2',3'-Cyclic UMP <=> 3'-UMP. 2',3'-Cyclic UMP + H2O <=> 3'-UMP (R03538, EC 3.1.4.16). Catalysed by 2',3'-cyclic-nucleotide 2'-phosphodiesterase / 3'-nucleotidase: A8F97_00725, A8F97_19050.
  3'-UMP <=> Uridine. 3'-UMP + H2O <=> Uridine + Orthophosphate (R01877, EC 3.1.3.6). Catalysed by 2',3'-cyclic-nucleotide 2'-phosphodiesterase / 3'-nucleotidase: A8F97_00725, A8F97_19050.
  Carbamate <=> Carbamoyl phosphate. ATP + Carbamate <=> ADP + Carbamoyl phosphate (R01395, EC 6.3.5.5). Catalysed by carbamoyl-phosphate synthase large subunit: A8F97_22285; carbamoyl-phosphate synthase small subunit: A8F97_22280.
  D-Allose <=> D-Allose 6-phosphate. ATP + D-Allose <=> ADP + D-Allose 6-phosphate (R03576, EC 2.7.1.55). Catalysed by allose kinase: A8F97_00070.
  D-Allose 6-phosphate <=> D-Allulose 6-phosphate (R09030, EC 5.3.1.6). Catalysed by ribose 5-phosphate isomerase B: A8F97_14020.
  D-Allulose 6-phosphate <=> D-Fructose 6-phosphate (R09031, EC 5.1.3.-). Catalysed by D-allulose-6-phosphate 3-epimerase: A8F97_00065.
  L-Selenocysteine <=> L-Alanine + Hydrogen selenide. L-Selenocysteine + Reduced acceptor <=> Hydrogen selenide + L-Alanine + Acceptor (R03599, EC 4.4.1.16). Catalysed by cysteine desulfurase / selenocysteine lyase: A8F97_04890.
  Selenophosphoric acid <=> L-Selenocysteinyl-tRNA(Sec). L-Seryl-tRNA(Sec) + Selenophosphoric acid <=> L-Selenocysteinyl-tRNA(Sec) + Orthophosphate (R08219, EC 2.9.1.1). Catalysed by L-seryl-tRNA(Ser) seleniumtransferase: A8F97_14335.
  Linoleate <=> Phosphatidylcholine. Phosphatidylcholine + H2O <=> 1-Acyl-sn-glycero-3-phosphocholine + Linoleate (R07064, EC 3.1.1.4). Catalysed by phospholipase A1/A2: A8F97_20725.
  Glutaminyl-tRNA <=> L-Glutamine. ATP + L-Glutamine + tRNA(Gln) <=> AMP + Diphosphate + Glutaminyl-tRNA (R03652, EC 6.1.1.18). Catalysed by glutaminyl-tRNA synthetase: A8F97_03050.
  Phylloquinone <=> Phylloquinol. Phylloquinone + NADH + H+ <=> Phylloquinol + NAD+ (R03816, EC 1.6.5.2). Catalysed by NAD(P)H dehydrogenase (quinone): A8F97_00720; NAD(P)H dehydrogenase (quinone): A8F97_18395.
  2',3'-Cyclic CMP <=> 3'-CMP. 2',3'-Cyclic CMP + H2O <=> 3'-CMP (R03929, EC 3.1.4.16). Catalysed by 2',3'-cyclic-nucleotide 2'-phosphodiesterase / 3'-nucleotidase: A8F97_00725, A8F97_19050.
  3'-CMP <=> Cytidine. 3'-CMP + H2O <=> Cytidine + Orthophosphate (R02370, EC 3.1.3.6). Catalysed by 2',3'-cyclic-nucleotide 2'-phosphodiesterase / 3'-nucleotidase: A8F97_00725, A8F97_19050.
  3-Hydroxyisovaleryl-CoA <=> 3-Methylcrotonyl-CoA. 3-Hydroxyisovaleryl-CoA <=> 3-Methylcrotonyl-CoA + H2O (R04137, EC 4.2.1.17). Catalysed by 3-hydroxyacyl-CoA dehydrogenase / enoyl-CoA hydratase / 3-hydroxybutyryl-CoA epimerase: A8F97_11545; 3-hydroxyacyl-CoA dehydrogenase / enoyl-CoA hydratase / 3-hydroxybutyryl-CoA epimerase / enoyl-CoA isomerase: A8F97_20280.
  alpha-D-Galactosyl-(1->4)-beta-D-galactosyl-(1->4)-beta-D-glucosyl-(1<->1)-ceramide <=> Lactosylceramide. alpha-D-Galactosyl-(1->4)-beta-D-galactosyl-(1->4)-beta-D-glucosyl-(1<->1)-ceramide + H2O <=> D-Galactose + Lactosylceramide (R03618, EC 3.2.1.22). Catalysed by alpha-galactosidase: A8F97_14705.
  (2S,3S)-3-Hydroxy-2-methylbutanoyl-CoA <=> 2-Methylacetoacetyl-CoA. (2S,3S)-3-Hydroxy-2-methylbutanoyl-CoA + NAD+ <=> 2-Methylacetoacetyl-CoA + NADH + H+ (R04203, EC 1.1.1.35). Catalysed by 3-hydroxyacyl-CoA dehydrogenase / enoyl-CoA hydratase / 3-hydroxybutyryl-CoA epimerase: A8F97_11545; 3-hydroxyacyl-CoA dehydrogenase / enoyl-CoA hydratase / 3-hydroxybutyryl-CoA epimerase / enoyl-CoA isomerase: A8F97_20280.
  (2S,3S)-3-Hydroxy-2-methylbutanoyl-CoA <=> 2-Methylbut-2-enoyl-CoA. (2S,3S)-3-Hydroxy-2-methylbutanoyl-CoA <=> 2-Methylbut-2-enoyl-CoA + H2O (R04204, EC 4.2.1.17). Catalysed by 3-hydroxyacyl-CoA dehydrogenase / enoyl-CoA hydratase / 3-hydroxybutyryl-CoA epimerase: A8F97_11545; 3-hydroxyacyl-CoA dehydrogenase / enoyl-CoA hydratase / 3-hydroxybutyryl-CoA epimerase / enoyl-CoA isomerase: A8F97_20280.
  L-Selenocysteine <=> L-Selenocystathionine. O-Phosphorylhomoserine + L-Selenocysteine <=> L-Selenocystathionine + Orthophosphate (R04944, EC 2.5.1.48). Catalysed by cystathionine gamma-synthase: A8F97_17470.
  L-Selenocystathionine <=> Selenohomocysteine. L-Selenocystathionine + H2O <=> Selenohomocysteine + Ammonia + Pyruvate (R04941, EC 4.4.1.13). Catalysed by cysteine-S-conjugate beta-lyase: A8F97_13665, A8F97_16515.
  Selenohomocysteine <=> L-Selenomethionine. Selenohomocysteine + 5-Methyltetrahydropteroyltri-L-glutamate <=> L-Selenomethionine + Tetrahydropteroyltri-L-glutamate (R09365, EC 2.1.1.13, 2.1.1.14). Catalysed by 5-methyltetrahydrofolate--homocysteine methyltransferase: A8F97_21745; 5-methyltetrahydropteroyltriglutamate--homocysteine methyltransferase: A8F97_12030, A8F97_19670.
  L-Selenomethionine <=> Selenomethionyl-tRNA(Met). ATP + L-Selenomethionine + tRNA(Met) <=> AMP + Diphosphate + Selenomethionyl-tRNA(Met) (R04773, EC 6.1.1.10). Catalysed by methionyl-tRNA synthetase: metG (A8F97_03475).
  L-Selenocysteine <=> L-Selenocystathionine. O-Succinyl-L-homoserine + L-Selenocysteine <=> L-Selenocystathionine + Succinate (R04946, EC 2.5.1.48). Catalysed by cystathionine gamma-synthase: A8F97_17470.
  2',3'-Cyclic GMP <=> Guanosine 3'-phosphate. 2',3'-Cyclic GMP + H2O <=> Guanosine 3'-phosphate (R05135, EC 3.1.4.16). Catalysed by 2',3'-cyclic-nucleotide 2'-phosphodiesterase / 3'-nucleotidase: A8F97_00725, A8F97_19050.
  Guanosine 3'-phosphate <=> Guanosine. Guanosine 3'-phosphate + H2O <=> Guanosine + Orthophosphate (R02148, EC 3.1.3.6). Catalysed by 2',3'-cyclic-nucleotide 2'-phosphodiesterase / 3'-nucleotidase: A8F97_00725, A8F97_19050.
  trans-3-Chloroallyl aldehyde <=> trans-3-Chloro-2-propene-1-ol. trans-3-Chloro-2-propene-1-ol + NAD+ <=> trans-3-Chloroallyl aldehyde + NADH + H+ (R05233, EC 1.1.1.1). Catalysed by S-(hydroxymethyl)glutathione dehydrogenase / alcohol dehydrogenase: A8F97_09150; acetaldehyde dehydrogenase / alcohol dehydrogenase: A8F97_07210; alcohol dehydrogenase, propanol-preferring: A8F97_12425.
  cis-3-Chloroallyl aldehyde <=> cis-3-Chloro-2-propene-1-ol. cis-3-Chloro-2-propene-1-ol + NAD+ <=> cis-3-Chloroallyl aldehyde + NADH + H+ (R05234, EC 1.1.1.1). Catalysed by S-(hydroxymethyl)glutathione dehydrogenase / alcohol dehydrogenase: A8F97_09150; acetaldehyde dehydrogenase / alcohol dehydrogenase: A8F97_07210; alcohol dehydrogenase, propanol-preferring: A8F97_12425.
  cis-2-Chloro-4-carboxymethylenebut-2-en-1,4-olide <=> 2-Chloromaleylacetate. cis-2-Chloro-4-carboxymethylenebut-2-en-1,4-olide + H2O <=> 2-Chloromaleylacetate (R05511, EC 3.1.1.45). Catalysed by carboxymethylenebutenolidase: A8F97_19685.
  D-Galactarate <=> 5-Dehydro-4-deoxy-D-glucarate. D-Galactarate <=> 5-Dehydro-4-deoxy-D-glucarate + H2O (R05608, EC 4.2.1.42). Catalysed by galactarate dehydratase: A8F97_00840; L-talarate/galactarate dehydratase: A8F97_01720.
  Reduced riboflavin <=> Riboflavin. Reduced riboflavin + NADP+ <=> Riboflavin + NADPH + H+ (R05707, EC 1.5.1.41). Catalysed by NAD(P)H-flavin reductase: A8F97_20265.
  D-Sorbitol <=> Sorbitol 6-phosphate. Protein N(pi)-phospho-L-histidine + D-Sorbitol <=> Protein histidine + Sorbitol 6-phosphate (R05820, EC 2.7.1.198). Catalysed by glucitol/sorbitol PTS system EIIA component: A8F97_14015.
  (6Z,9Z,12Z)-Octadecatrienoic acid <=> Linoleate. Linoleate + 2 Reduced ferredoxin + Oxygen + 2 H+ <=> (6Z,9Z,12Z)-Octadecatrienoic acid + 2 Oxidized ferredoxin + 2 H2O (R07063, EC 1.14.19.46). Catalysed by sn-1 linoleoyl-lipid 6-desaturase: A8F97_19355, A8F97_19360.
  1-(1-Alkenyl)-sn-glycero-3-phosphoethanolamine <=> O-1-Alk-1-enyl-2-acyl-sn-glycero-3-phosphoethanolamine. O-1-Alk-1-enyl-2-acyl-sn-glycero-3-phosphoethanolamine + H2O <=> 1-(1-Alkenyl)-sn-glycero-3-phosphoethanolamine + Carboxylate (R07379, EC 3.1.1.4). Catalysed by phospholipase A1/A2: A8F97_20725.
  4-Fluoromuconolactone <=> 2-Maleylacetate. 4-Fluoromuconolactone + H2O <=> 2-Maleylacetate + Hydrofluoric acid (R08121, EC 3.1.1.45). Catalysed by carboxymethylenebutenolidase: A8F97_19685.
  N-Acetyl-D-galactosamine <=> N-Acetyl-D-galactosamine 6-phosphate. N-Acetyl-D-galactosamine + Protein N(pi)-phospho-L-histidine <=> N-Acetyl-D-galactosamine 6-phosphate + Protein histidine (R08366, EC 2.7.1.-). Catalysed by N-acetylgalactosamine PTS system EIIA component: A8F97_06685; N-acetylgalactosamine PTS system EIIB component: A8F97_06700; N-acetylgalactosamine PTS system EIIC component: A8F97_06695; N-acetylgalactosamine PTS system EIID component: A8F97_06690.
  N-Acetyl-D-galactosamine 6-phosphate <=> D-Galactosamine 6-phosphate. N-Acetyl-D-galactosamine 6-phosphate + H2O <=> D-Galactosamine 6-phosphate + Acetate (R05168, EC 3.5.1.-). Catalysed by N-acetylgalactosamine-6-phosphate deacetylase: A8F97_06680.
  D-Galactosamine <=> D-Galactosamine 6-phosphate. D-Galactosamine + Protein N(pi)-phospho-L-histidine <=> D-Galactosamine 6-phosphate + Protein histidine (R08367, EC 2.7.1.-). Catalysed by N-acetylgalactosamine PTS system EIIA component: A8F97_06685.
  Reduced riboflavin <=> Riboflavin. Reduced riboflavin + NAD+ <=> Riboflavin + NADH + H+ (R09750, EC 1.5.1.41). Catalysed by NAD(P)H-flavin reductase: A8F97_20265.
  1D-chiro-Inositol <=> 1-Keto-D-chiro-inositol. 1D-chiro-Inositol + NAD+ <=> 1-Keto-D-chiro-inositol + NADH + H+ (R09951, EC 1.1.1.369). Catalysed by myo-inositol 2-dehydrogenase / D-chiro-inositol 1-dehydrogenase: A8F97_03670, A8F97_13700.
  Linamarin <=> Acetone cyanohydrin. Linamarin + H2O <=> Acetone cyanohydrin + beta-D-Glucose (R10040, EC 3.2.1.21). Catalysed by beta-glucosidase: A8F97_04075.
  Biotin sulfoxide <=> Biotin. Biotin sulfoxide + NADPH + H+ <=> Biotin + NADP+ + H2O (R10127, EC 1.-.-.-). Catalysed by biotin/methionine sulfoxide reductase: A8F97_01755.
  L-Allothreonine <=> L-2-Amino-3-oxobutanoic acid. L-Allothreonine + NADP+ <=> L-2-Amino-3-oxobutanoic acid + NADPH + H+ (R10851, EC 1.1.1.381). Catalysed by 3-hydroxy acid dehydrogenase / malonic semialdehyde reductase: A8F97_06875.
  (S)-2-Aminobutanoate <=> 2-Oxobutanoate. (S)-2-Aminobutanoate + 2-Oxoglutarate <=> 2-Oxobutanoate + L-Glutamate (R10991, EC 2.6.1.42). Catalysed by branched-chain amino acid aminotransferase: A8F97_20385.
  (S)-2-Aminobutanoate <=> gamma-L-Glutamyl-L-2-aminobutyrate. ATP + L-Glutamate + (S)-2-Aminobutanoate <=> ADP + Orthophosphate + gamma-L-Glutamyl-L-2-aminobutyrate (R10993, EC 6.3.2.2). Catalysed by glutamate---cysteine ligase: A8F97_13325.
  gamma-L-Glutamyl-L-2-aminobutyrate <=> Ophthalmate. ATP + gamma-L-Glutamyl-L-2-aminobutyrate + Glycine <=> ADP + Orthophosphate + Ophthalmate (R10994, EC 6.3.2.3). Catalysed by glutathione synthase: A8F97_21965.
  Oxamate <=> Oxalate. Oxamate + H2O <=> Oxalate + Ammonia (R11617, EC 3.5.1.126). Catalysed by oxamate amidohydrolase: A8F97_01270.
  H. pylori KDO2-lipid IVA <=> Stearoyl-KDO2-lipid IVA. Octadecanoyl-[acyl-carrier protein] + H. pylori KDO2-lipid IVA <=> Stearoyl-KDO2-lipid IVA + Acyl-carrier protein (R12193, EC 2.3.1.-). Catalysed by Kdo2-lipid IVA lauroyltransferase/acyltransferase: A8F97_04510.
  Acyl-[acyl-carrier protein] <=> Acyl phosphate. Acyl-[acyl-carrier protein] + Orthophosphate <=> Acyl phosphate + Acyl-carrier protein (R12240, EC 2.3.1.274). Catalysed by phosphate acyltransferase: A8F97_04585.
  Daidzin <=> Daidzein. Daidzin + H2O <=> Daidzein + beta-D-Glucose (R13051, EC 3.2.1.21). Catalysed by beta-glucosidase: A8F97_04075.
  D-Cysteate <=> Pyruvate. D-Cysteate + H2O <=> Pyruvate + HSO3- + Ammonia (R13759). Catalysed by L-cysteate sulfo-lyase: A8F97_09765.
  Acyl-[acyl-carrier protein] + Malonyl-[acyl-carrier protein] <=> 3-Oxoacyl-[acyl-carrier protein] + CO2 + Acyl-carrier protein (R02768, EC 2.3.1.179, 2.3.1.41). Catalysed by 3-oxoacyl-[acyl-carrier-protein] synthase I: A8F97_11470, A8F97_18550; 3-oxoacyl-[acyl-carrier-protein] synthase II: A8F97_04610, A8F97_18535.

## Other genes on the map
  A8F97_03215: cyd operon protein YbgT [K00424; EC 7.1.1.7]
  A8F97_11100: cyd operon protein YbgT [K00424; EC 7.1.1.7]
  A8F97_18730: F0F1 ATP synthase subunit A [K02108]
  A8F97_18720: F0F1 ATP synthase subunit B [K02109]
  A8F97_18725: ATP F0F1 synthase subunit C [K02110]
  A8F97_18710: F0F1 ATP synthase subunit alpha [K02111; EC 7.1.2.2, 7.2.2.1]
  A8F97_18700: F0F1 ATP synthase subunit beta [K02112; EC 7.1.2.2, 7.2.2.1]
  A8F97_18715: ATP synthase F1 subunit delta [K02113]
  atpC (A8F97_18695): F0F1 ATP synthase subunit epsilon [K02114]
  A8F97_18705: F0F1 ATP synthase subunit gamma [K02115]
  A8F97_02295: cytochrome o ubiquinol oxidase subunit III [K02299]
  A8F97_02290: cytochrome o ubiquinol oxidase subunit IV [K02300]
  A8F97_03040: glucosamine-6-phosphate deaminase [K02564; EC 3.5.99.6]
  A8F97_19565: glycosyl transferase [K02840; EC 2.4.1.-]
  A8F97_19590: lipopolysaccharide heptosyltransferase 1 [K02841; EC 2.4.99.23]
  A8F97_19595: ADP-heptose--LPS heptosyltransferase [K02843; EC 2.4.99.24]
  A8F97_19575: glucosyltransferase I RfaG [K02844; EC 2.4.1.-]
  A8F97_19585: ligase [K02847; EC 2.4.99.26]
  A8F97_19570: lipopolysaccharide core heptose(I) kinase RfaP [K02848; EC 2.7.1.235]
  A8F97_19580: putative lipopolysaccharide heptosyltransferase III [K02849; EC 2.4.99.25]
  A8F97_19560: lipopolysaccharide 1,3-galactosyltransferase [K03275; EC 2.4.1.-]
  A8F97_19555: hypothetical protein [K03276; EC 2.4.1.-]
  A8F97_22575: peptidoglycan glycosyltransferase FtsI [K03587; EC 3.4.16.4]
  A8F97_16815: monofunctional biosynthetic peptidoglycan transglycosylase [K03814; EC 2.4.99.28]
  A8F97_04680: NADH dehydrogenase [K03885; EC 1.6.5.9]
  A8F97_13055: penicillin-binding protein 1B [K05365; EC 2.4.99.28, 3.4.16.4]
  A8F97_21145: carboxypeptidase/penicillin-binding protein 1A [K05366; EC 2.4.99.28, 3.4.16.4]
  A8F97_02900: penicillin-binding protein 2 [K05515; EC 3.4.16.4]
  A8F97_02885: D-alanyl-D-alanine carboxypeptidase [K07258; EC 3.4.16.4]
  A8F97_09100: D-alanyl-D-alanine carboxypeptidase [K07258; EC 3.4.16.4]
  A8F97_14975: serine-type D-Ala-D-Ala carboxypeptidase [K07259; EC 3.4.16.4, 3.4.21.-]
  A8F97_14860: SCP-2 sterol transfer family protein [K24843]

## Modules complete in this genome
  Valine/isoleucine biosynthesis, pyruvate => valine / 2-oxobutanoate => isoleucine (M00019)
  Serine biosynthesis, glycerate-3P => serine (M00020)
  Cysteine biosynthesis, serine => cysteine (M00021)
  Shikimate pathway, phosphoenolpyruvate + erythrose-4P => chorismate (M00022)
  Tryptophan biosynthesis, chorismate => tryptophan (M00023)
  Phenylalanine biosynthesis, chorismate => phenylpyruvate => phenylalanine (M00024)
  Tyrosine biosynthesis, chorismate => HPP => tyrosine (M00025)
  Riboflavin biosynthesis, plants and bacteria, GTP => riboflavin/FMN/FAD (M00125)
  Tetrahydrofolate biosynthesis, GTP => THF (M00126)
  Fumarate reductase, prokaryotes (M00150)
  C10-C20 isoprenoid biosynthesis, bacteria (M00364)
  Histidine biosynthesis, PRPP => histidine (M00026)
  Ornithine biosynthesis, glutamate => ornithine (M00028)
  Thiamine biosynthesis, prokaryotes, AIR (+ DXP/tyrosine) => TMP/TPP (M00127)
  De novo purine biosynthesis, PRPP + glutamine => IMP (M00048)
  Adenine ribonucleotide biosynthesis, IMP => ADP,ATP (M00049)
  De novo pyrimidine biosynthesis, glutamine (+ PRPP) => UMP (M00051)
  Pyrimidine ribonucleotide biosynthesis, UMP => UDP/UTP,CDP/CTP (M00052)
  Deoxyribonucleotide biosynthesis, ADP/GDP/CDP/UDP => dATP/dGTP/dCTP/dUTP (M00053)
  beta-Oxidation, acyl-CoA synthesis (M00086)
  KDO2-lipid A biosynthesis, Raetz pathway, LpxL-LpxM type (M00060)
  Glucuronate degradation, glucuronate => pyruvate + glyceraldehyde-3P (M00061)
  CMP-KDO biosynthesis, ribulose-5P => CMP-KDO (M00063)
  ADP-LDmanHep biosynthesis, sedoheptulose-7P => ADP-LDmanHep (M00064)
  Cytochrome bd ubiquinol oxidase (M00153)
  Histidine degradation, histidine => N-formiminoglutamate => glutamate (M00045)
  NADH:quinone oxidoreductase, prokaryotes (M00144)
  Succinate dehydrogenase, prokaryotes (M00149)
  Citrate cycle, first carbon oxidation, oxaloacetate => 2-oxoglutarate (M00010)
  Citrate cycle, second carbon oxidation, 2-oxoglutarate => oxaloacetate (M00011)
  Glyoxylate cycle (M00012)
  Glycolysis, core module involving three-carbon compounds (M00002)
  Gluconeogenesis, oxaloacetate => fructose-6P (M00003)
  Pentose phosphate pathway (Pentose phosphate cycle) (M00004)
  PRPP biosynthesis, ribose-5P => PRPP (M00005)
  Pentose phosphate pathway, oxidative phase, glucose-6P => ribulose-5P (M00006)
  Glycolysis (Embden-Meyerhof pathway), glucose => pyruvate (M00001)
  NAD biosynthesis, aspartate => quinolinate => NAD (M00115)
  Ubiquinone biosynthesis, prokaryotes, chorismate (+ polyprenyl-PP) => ubiquinol (M00117)
  Glutathione biosynthesis, glutamate => glutathione (M00118)
  Pantothenate biosynthesis, valine/L-aspartate => pantothenate (M00119)
  Pentose phosphate pathway, non-oxidative phase, fructose-6P => ribose-5P (M00007)
  Entner-Doudoroff pathway, glucose-6P => glyceraldehyde-3P + pyruvate (M00008)
  Citrate cycle (TCA cycle, Krebs cycle) (M00009)
  Proline biosynthesis, glutamate => proline (M00015)
  Lysine biosynthesis, succinyl-DAP pathway, aspartate => lysine (M00016)
  Methionine biosynthesis, aspartate => homoserine => methionine (M00017)
  Threonine biosynthesis, aspartate => homoserine => threonine (M00018)
  Coenzyme A biosynthesis, pantothenate => CoA (M00120)
  Heme biosynthesis, plants and bacteria, glutamate => heme (M00121)
  Biotin biosynthesis, pimeloyl-ACP/CoA => biotin (M00123)
  Pyridoxal phosphate biosynthesis, erythrose-4P => pyridoxal-P (M00124)
  C5 isoprenoid biosynthesis, non-mevalonate pathway (M00096)
  Assimilatory sulfate reduction, sulfate => H2S (M00176)
  UDP-Glc biosynthesis, Glc => UDP-Glc (M00549)
  Galactonate degradation, De Ley-Doudoroff pathway, galactonate => glycerate-3P (M00552)
  Glycine cleavage system (M00621)
  Galactose degradation, Leloir pathway, galactose => alpha-D-glucose-1P (M00632)
  Und-P-alpha-L-Ara4N biosynthesis, UDP-Glc => UDP-L-Ara4FN => Und-P-alpha-L-Ara4N (M00761)
  Cytochrome o ubiquinol oxidase (M00417)
  Assimilatory nitrate reduction, nitrate => ammonia (M00531)
  UDP-Gal biosynthesis, Gal => UDP-Gal (M00554)
  Dissimilatory nitrate reduction, nitrate => ammonia (M00530)
  Isoleucine biosynthesis, threonine => 2-oxobutanoate => isoleucine (M00570)
  Pimeloyl-ACP biosynthesis, BioC-BioH pathway, malonyl-ACP => pimeloyl-ACP (M00572)
  Galacturonate degradation, bacteria, galacturonate => pyruvate + glyceraldehyde-3P (M00631)
  F-type ATPase, prokaryotes and chloroplasts (M00157)
  Phosphate acetyltransferase-acetate kinase pathway, acetyl-CoA => acetate (M00579)
  Leucine biosynthesis, 2-oxoisovalerate => 2-oxoisocaproate (M00432)
  Fatty acid biosynthesis, initiation (M00082)
  Fatty acid biosynthesis, elongation (M00083)
  CAM (Crassulacean acid metabolism), dark (M00168)
  Pyruvate oxidation, pyruvate => acetyl-CoA (M00307)
  beta-Oxidation (M00087)
  Phosphatidylethanolamine (PE) biosynthesis, PA => PS => PE (M00093)
  Arginine biosynthesis, ornithine => arginine (M00844)
  Siroheme biosynthesis, glutamyl-tRNA => siroheme (M00846)
  Glycogen degradation, glycogen => glucose-6P (M00855)
  dTDP-L-Rha biosynthesis, Glc-1P => dTDP-L-Rha (M00793)
  Glycogen biosynthesis, glucose-1P => glycogen/starch (M00854)
  Lipoic acid biosynthesis, plants and bacteria, octanoyl-ACP => dihydrolipoyl-E2/H (M00881)
  Molybdenum cofactor biosynthesis, GTP => molybdenum cofactor (M00880)
  Pyrimidine deoxyribonucleotide biosynthesis, UDP => dTTP (M00938)
  Proline degradation, proline => glutamate (M00970)
  UDP-GlcNAc biosynthesis, prokaryotes, Fru-6P => UDP-GlcNAc (M00909)
  Aerobactin biosynthesis, lysine => aerobactin (M00918)
  Thiamine salvage pathway, HMP/HET => TMP (M00899)
  Ubiquinone biosynthesis, O2-independent, prokaryotes, chorismate (+ polyprenyl-PP) => ubiquinol (M00989)
  UDP-MurNAc biosynthesis, Fru-6P => UDP-MurNAc (M00995)
  PreQ1 biosynthesis, GTP => 7-Aminomethyl-7-deazaguanine (M00988)
  UDP-ManNAcA biosynthesis, UDP-GlcNAc => UDP-ManNAcA (M01014)
  dTDP-D-Fuc4NAc biosynthesis, Glc-1P => dTDP-D-Fuc4NAc (M01025)
